Methane metabolism in Methylobacterium radiotolerans (strain ATCC 27329 / DSM 1819 / JCM 2831)
Subsystem of Path2Models BMID000000140767, a genome-scale metabolic model of Methylobacterium radiotolerans (strain ATCC 27329 / DSM 1819 / JCM 2831). It holds 39 reactions and 130 genes.
The model assigns no subsystems; reactions are grouped by the KEGG pathway of their KEGG reaction, so a group may be only a fragment of its pathway. Arrows are two-way because the pipeline did not curate directions.

reaction | equation | compartment | EC | gene rule | PMID
MNXR2184_i: D-fructose-1,6-bisphosphate D-glyceraldehyde-3-phosphate-lyase (glycerone-phosphate-forming) | D-fructofuranose 1,6-bisphosphate(4-) ⇌ D-glyceraldehyde 3-phosphate + glycerone phosphate | intracellular | 4.1.2.13 | fba [Mrad2831_0156] or MRAD2831_RS37535 [Mrad2831_1112] or MetaCyc_GJB5_1144_MONOMER or MetaCyc_GJB5_158_MONOMER or MetaCyc_GJB5_1119_MONOMER | -
MNXR1537_i: ATP:glycerone phosphotransferase | H(+) + ADP + glycerone phosphate ⇌ ATP + glycerone | intracellular | 2.7.1.29 | MRAD2831_RS46310 [Mrad2831_2889] or MetaCyc_GJB5_2923_MONOMER | -
MNXR39683_i: D-Fructose-1,6-bisphosphate 1-phosphohydrolase | H2O + D-fructofuranose 1,6-bisphosphate(4-) ⇌ beta-D-fructofuranose 6-phosphate(2-) + phosphate | intracellular | 3.1.3.11 | glpX [Mrad2831_2918] or MRAD2831_RS49645 [Mrad2831_3559] or MetaCyc_GJB5_2952_MONOMER or MetaCyc_GJB5_3602_MONOMER | -
MNXR39694_i: ATP:D-fructose-6-phosphate 1-phosphotransferase | H(+) + D-fructofuranose 1,6-bisphosphate(4-) + ADP ⇌ ATP + beta-D-fructofuranose 6-phosphate(2-) | intracellular | 2.7.1.11 | glpX [Mrad2831_2918] or MRAD2831_RS49645 [Mrad2831_3559] | -
MNXR32268_i: 3-Phosphoserine:2-oxoglutarate aminotransferase | 2-oxoglutarate + O-phospho-L-serine ⇌ 3-phospho-hydroxypyruvate + L-glutamate | intracellular | 2.6.1.52 | MRAD2831_RS49970 [Mrad2831_3625] or MetaCyc_GJB5_3668_MONOMER | -
MNXR4184_i: 3-Phospho-D-glycerate:NAD+ 2-oxidoreductase | H(+) + NADH(2-) + 3-phospho-hydroxypyruvate ⇌ 3-phospho-D-glycerate + NAD(+) | intracellular | 1.1.1.95 | serA [Mrad2831_1426] or MRAD2831_RS39250 [Mrad2831_1474] or serA [Mrad2831_2449] or MRAD2831_RS48870 [Mrad2831_3405] or MRAD2831_RS53795 [Mrad2831_4405] | -
MNXR4195_i: 2-Phospho-D-glycerate 2,3-phosphomutase | 3-phospho-D-glycerate ⇌ 2-phospho-D-glycerate | intracellular | 5.4.2.1, 5.4.2.4 | MRAD2831_RS32590 [Mrad2831_0115] or MRAD2831_RS42500 [Mrad2831_2126] or gpmI [Mrad2831_4623] or MRAD2831_RS59295 [Mrad2831_5528] or MetaCyc_GJB5_6449_MONOMER or MetaCyc_GJB5_117_MONOMER or MetaCyc_GJB5_1322_MONOMER or MetaCyc_GJB5_2148_MONOMER or MetaCyc_GJB5_2265_MONOMER or MetaCyc_GJB5_5331_MONOMER or MetaCyc_GJB5_5592_MONOMER or MetaCyc_GJB5_4680_MONOMER | -
MNXR1898_i: 2-phospho-D-glycerate hydro-lyase (phosphoenolpyruvate-forming) | H2O + phosphoenolpyruvate ⇌ 2-phospho-D-glycerate | intracellular | 4.2.1.11 | eno [Mrad2831_0984] or MetaCyc_GJB5_991_MONOMER | -
MNXR2757_i: ATP:(R)-glycerate 2-phosphotransferase | H(+) + 2-phospho-D-glycerate + ADP ⇌ D-glycerate + ATP | intracellular | 2.7.1.165, 2.7.1.31 | MetaCyc_GJB5_128_MONOMER | -
MNXR2769_i: D-Glycerate:NAD+ 2-oxidoreductase | H(+) + NADH(2-) + 3-hydroxypyruvate ⇌ D-glycerate + NAD(+) | intracellular | 1.1.1.26, 1.1.1.29, 1.1.1.79, 1.1.1.81 | MRAD2831_RS50185 [Mrad2831_3669] or MRAD2831_RS32645 [Mrad2831_0126] or MRAD2831_RS47920 [Mrad2831_3212] or MRAD2831_RS47975 [Mrad2831_3223] or MRAD2831_RS59145 [Mrad2831_5498] or MRAD2831_RS45320 [Mrad2831_2688] | -
MNXR3464_i: (S)-malate:NAD+ oxidoreductase | H(+) + NADH(2-) + oxaloacetate ⇌ NAD(+) + (S)-malate | intracellular | 1.1.1.299, 1.1.1.37, 1.1.1.38 | mdh [Mrad2831_0919] or MetaCyc_GJB5_86_MONOMER | -
MNXR9750_i: (S)-Malate:CoA ligase (ADP-forming) | CoA + ATP + (S)-malate ⇌ (S)-malyl-CoA + ADP + phosphate | intracellular | 6.2.1.9 | sucD [Mrad2831_3665] or MRAD2831_RS50170 [Mrad2831_3666] or MetaCyc_GJB5_3709_MONOMER | -
MNXR7109_i: (3S)-3-carboxy-3-hydroxypropanoyl-CoA glyoxylate-lyase (acetyl-CoA-forming) | acetyl-CoA(4-) + glyoxylate ⇌ (S)-malyl-CoA | intracellular | 4.1.3.24 | MRAD2831_RS40150 [Mrad2831_1650] or MRAD2831_RS50155 [Mrad2831_3663] or MetaCyc_GJB5_3706_MONOMER | -
MNXR2200_i: Formate:NAD+ oxidoreductase | formate + NAD(+) ⇌ NADH(2-) + CO(2) | intracellular | 1.2.1.2 | MRAD2831_RS37430 [Mrad2831_1090] or fdxH [Mrad2831_1091] or fdnG [Mrad2831_1092] or Mrad2831_1093 or MRAD2831_RS47890 [Mrad2831_3203] or fdh3B [Mrad2831_3204] or MRAD2831_RS47900 [Mrad2831_3205] or MRAD2831_RS56690 [Mrad2831_4996] or MRAD2831_RS56695 [Mrad2831_4997] or fdhF [Mrad2831_4998] or MRAD2831_RS56705 [Mrad2831_4999] or fdhF [Mrad2831_6171] or MetaCyc_GJB5_6244_MONOMER or MetaCyc_GJB5_549_MONOMER or MetaCyc_GJB5_1097_MONOMER or MetaCyc_GJB5_1098_MONOMER or MetaCyc_GJB5_3243_MONOMER or MetaCyc_GJB5_3787_MONOMER or MetaCyc_GJB5_5056_MONOMER or MetaCyc_GJB5_5206_MONOMER or MetaCyc_GJB5_1099_MONOMER | -
MNXR4381_i: phosphate:oxaloacetate carboxy-lyase (adding phosphate;phosphoenolpyruvate-forming) | H(+) + oxaloacetate + phosphate ⇌ CO(2) + H2O + phosphoenolpyruvate | intracellular | 4.1.1.31 | MRAD2831_RS50160 [Mrad2831_3664] or MRAD2831_RS57255 [Mrad2831_5111] or MRAD2831_RS47595 [Mrad2831_3144] | -
MNXR8397_i: carbon-monoxide,water:ferredoxin oxidoreductase | CO(2) + reduced ferredoxin ⇌ oxidized ferredoxin + H2O + carbon monoxide(1+) | intracellular | 1.2.7.4 | MRAD2831_RS60755 [Mrad2831_5830] or MRAD2831_RS60760 [Mrad2831_5831] or MRAD2831_RS60765 [Mrad2831_5832] or MRAD2831_RS60875 [Mrad2831_5854] or MRAD2831_RS60880 [Mrad2831_5855] | -
MNXR18594_i: carbon monoxide dehydrogenase/acetyl-CoA synthase (CODH/ACS) | H(+) + acetyl-CoA(4-) + 5,6,7,8-tetrahydromethanopterin(3-) ⇌ CoA + 5-methyl-5,6,7,8-tetrahydromethanopterin + carbon monoxide(1+) | intracellular | 1.2.7.4, 1.2.99.2, 2.1.1.245, 2.3.1.-, 2.3.1.169 | MRAD2831_RS60755 [Mrad2831_5830] or MRAD2831_RS60760 [Mrad2831_5831] or MRAD2831_RS60765 [Mrad2831_5832] or MRAD2831_RS60875 [Mrad2831_5854] or MRAD2831_RS60880 [Mrad2831_5855] | -
MNXR56605_i: pyruvate:ferredoxin 2-oxidoreductase (CoA-acetylating) | H(+) + CO(2) + reduced ferredoxin + acetyl-CoA(4-) ⇌ CoA + oxidized ferredoxin + pyruvate | intracellular | 1.2.7.-, 1.2.7.1 | lpdA [Mrad2831_0926] or pdhA [Mrad2831_0988] or MRAD2831_RS36920 [Mrad2831_0989] or MRAD2831_RS36935 [Mrad2831_0992] or lpdA [Mrad2831_0994] or MRAD2831_RS50455 [Mrad2831_3724] or lpdA [Mrad2831_5611] or MRAD2831_RS59710 [Mrad2831_5612] or mdeB [Mrad2831_5613] | -
MNXR4414_i: ATP:pyruvate,water phosphotransferase | H2O + pyruvate + ATP ⇌ 2 H(+) + AMP + phosphoenolpyruvate + phosphate | intracellular | 2.7.9.2 | pyk [Mrad2831_0128] or pyk [Mrad2831_3358] | -
MNXR56435_i: Formylmethanofuran:(acceptor) oxidoreductase | 4 H(+) + methanofuranate(4-) + CO(2) + AH2 ⇌ N-formylmethanofuran(5-) + H2O + an oxidized electron acceptor | intracellular | 1.2.99.5 | MRAD2831_RS34600 [Mrad2831_0523] or MRAD2831_RS34610 [Mrad2831_0525] or MRAD2831_RS34615 [Mrad2831_0526] or MetaCyc_GJB5_526_MONOMER or MetaCyc_GJB5_528_MONOMER | -
MNXR6072_i: Formylmethanofuran:5,6,7,8-tetrahydromethanopterin 5-formyltransferase | H(+) + N-formylmethanofuran(5-) + 5,6,7,8-tetrahydromethanopterin(3-) ⇌ methanofuranate(4-) + N(5)-formyl-5,6,7,8-tetrahydromethanopterin(3-) | intracellular | 2.3.1.101 | fhcD [Mrad2831_0524] or MetaCyc_GJB5_527_MONOMER | -
MNXR17801_i: R08060 | N-formylmethanofuran(5-) + H2O ⇌ methanofuranate(4-) + formate | intracellular | 1.2.99.5 | MRAD2831_RS34600 [Mrad2831_0523] or MRAD2831_RS34610 [Mrad2831_0525] or MRAD2831_RS34615 [Mrad2831_0526] | -
MNXR6148_i: formate:NADP+ oxidoreductase | formate + NADP(+) ⇌ CO(2) + NADPH | intracellular | 1.2.1.2, 1.2.1.43 | MRAD2831_RS37430 [Mrad2831_1090] or fdxH [Mrad2831_1091] or fdnG [Mrad2831_1092] or Mrad2831_1093 or MRAD2831_RS47890 [Mrad2831_3203] or fdh3B [Mrad2831_3204] or MRAD2831_RS47900 [Mrad2831_3205] or MRAD2831_RS56690 [Mrad2831_4996] or MRAD2831_RS56695 [Mrad2831_4997] or fdhF [Mrad2831_4998] or MRAD2831_RS56705 [Mrad2831_4999] or fdhF [Mrad2831_6171] or MetaCyc_GJB5_6244_MONOMER or MetaCyc_GJB5_1097_MONOMER or MetaCyc_GJB5_1098_MONOMER or MetaCyc_GJB5_3243_MONOMER or MetaCyc_GJB5_5056_MONOMER | -
MNXR5519_i: 5,10-Methenyltetrahydromethanopterin 10-hydrolase (decyclizing) | H2O + 5,10-(methanylylidene)tetrahydromethanopterin(2-) ⇌ H(+) + N(5)-formyl-5,6,7,8-tetrahydromethanopterin(3-) | intracellular | 3.5.4.27 | mch [Mrad2831_0530] or MetaCyc_GJB5_533_MONOMER | -
MNXR640_i: methanol:NAD+ oxidoreductase | H(+) + NADH(2-) + formaldehyde ⇌ methanol + NAD(+) | intracellular | 1.1.1.244 | MRAD2831_RS35150 [Mrad2831_0632] or MRAD2831_RS41325 [Mrad2831_1888] or MRAD2831_RS52825 [Mrad2831_4207] or MRAD2831_RS52840 [Mrad2831_4210] or MRAD2831_RS53820 [Mrad2831_4410] or katG [Mrad2831_4830] or MRAD2831_RS52790 [Mrad2831_4200] or MRAD2831_RS52795 [Mrad2831_4201] or MRAD2831_RS52800 [Mrad2831_4202] or MRAD2831_RS52805 [Mrad2831_4203] or MRAD2831_RS52810 [Mrad2831_4204] or moxG [Mrad2831_4208] or moxJ [Mrad2831_4209] or MetaCyc_GJB5_511_MONOMER or MetaCyc_GJB5_1951_MONOMER or MetaCyc_GJB5_2438_MONOMER or MetaCyc_GJB5_4256_MONOMER or MetaCyc_GJB5_4259_MONOMER | -
MNXR14745_i: methanol:ferricytochrome-c oxidoreductase | 2 H(+) + 2 ferrocytochrome c + formaldehyde ⇌ methanol + 2 ferricytochrome c | intracellular | 1.1.2.7 | MRAD2831_RS52790 [Mrad2831_4200] or MRAD2831_RS52795 [Mrad2831_4201] or MRAD2831_RS52800 [Mrad2831_4202] or MRAD2831_RS52805 [Mrad2831_4203] or MRAD2831_RS52810 [Mrad2831_4204] or MRAD2831_RS52825 [Mrad2831_4207] or moxG [Mrad2831_4208] or moxJ [Mrad2831_4209] or MRAD2831_RS52840 [Mrad2831_4210] or MRAD2831_RS35150 [Mrad2831_0632] or MRAD2831_RS41325 [Mrad2831_1888] or MRAD2831_RS53820 [Mrad2831_4410] or katG [Mrad2831_4830] | -
MNXR10335_i: Methanol:oxygen oxidereductase | hydrogen peroxide + formaldehyde ⇌ methanol + dioxygen | intracellular | 1.1.3.13 | MRAD2831_RS35150 [Mrad2831_0632] or MRAD2831_RS41325 [Mrad2831_1888] or MRAD2831_RS52825 [Mrad2831_4207] or MRAD2831_RS52840 [Mrad2831_4210] or MRAD2831_RS53820 [Mrad2831_4410] or katG [Mrad2831_4830] or MRAD2831_RS52790 [Mrad2831_4200] or MRAD2831_RS52795 [Mrad2831_4201] or MRAD2831_RS52800 [Mrad2831_4202] or MRAD2831_RS52805 [Mrad2831_4203] or MRAD2831_RS52810 [Mrad2831_4204] or moxG [Mrad2831_4208] or moxJ [Mrad2831_4209] | -
MNXR4486_i: O-phospho-L-serine phosphohydrolase | H2O + O-phospho-L-serine ⇌ L-serine + phosphate | intracellular | 3.1.3.2, 3.1.3.26, 3.1.3.3, 3.1.3.8 | serB [Mrad2831_4531] or MetaCyc_GJB5_4587_MONOMER | -
MNXR5465_i: L-Serine:glyoxylate aminotransferase | L-serine + glyoxylate ⇌ glycine + 3-hydroxypyruvate | intracellular | 2.6.1.45 | MRAD2831_RS50190 [Mrad2831_3670] or bhcA [Mrad2831_6210] or glyA [Mrad2831_3956] or MetaCyc_GJB5_6283_MONOMER | -
MNXR2619_i: 5,10-Methylenetetrahydrofolate:glycine hydroxymethyltransferase | (6R)-5,10-methylenetetrahydrofolate + H2O + glycine ⇌ L-serine + (6S)-5,6,7,8-tetrahydrofolate | intracellular | 2.1.2.1 | glyA [Mrad2831_3956] or MetaCyc_GJB5_9_MONOMER or MetaCyc_GJB5_4001_MONOMER | -
MNXR18595_i: 5,10-methylenetetrahydromethanopterin:glycine hydroxymethyltransferase | H2O + glycine + 5,10-methylenetetrahydromethanopterin(3-) ⇌ L-serine + 5,6,7,8-tetrahydromethanopterin(3-) | intracellular | 2.1.2.-, 2.1.2.1 | glyA [Mrad2831_3956] | -
MNXR17799_i: R08058 | H2O + 5,10-methylenetetrahydromethanopterin(3-) ⇌ formaldehyde + 5,6,7,8-tetrahydromethanopterin(3-) | intracellular | 4.3.-.- | fae [Mrad2831_0533] or MetaCyc_GJB5_536_MONOMER or MetaCyc_GJB5_2035_MONOMER | -
MNXR2064_i: S-(hydroxymethyl)glutathione synthase | formaldehyde + glutathione ⇌ S-(hydroxymethyl)glutathione(1-) | intracellular | 4.4.1.22 | - | -
MNXR390_i: ATP:acetate phosphotransferase | acetyl phosphate(2-) + ADP ⇌ acetate + ATP | intracellular | 2.7.2.1, 2.7.2.15 | MRAD2831_RS34095 [Mrad2831_0422] or MRAD2831_RS44925 [Mrad2831_2610] or MetaCyc_GJB5_424_MONOMER or MetaCyc_GJB5_2642_MONOMER | -
MNXR453_i: Acetate:CoA ligase (AMP-forming) | diphosphate(3-) + AMP + acetyl-CoA(4-) ⇌ CoA + acetate + ATP | intracellular | 6.2.1.1 | MRAD2831_RS50725 [Mrad2831_3780] or acs [Mrad2831_5598] or MetaCyc_GJB5_5662_MONOMER | -
MNXR4502_i: acetyl-CoA:phosphate acetyltransferase | CoA + acetyl phosphate(2-) ⇌ acetyl-CoA(4-) + phosphate | intracellular | 2.3.1.8 | MetaCyc_GJB5_501_MONOMER | -
MNXR17800_i: R08059 | NADPH + 5,10-(methanylylidene)tetrahydromethanopterin(2-) ⇌ NADP(+) + 5,10-methylenetetrahydromethanopterin(3-) | intracellular | 1.5.1.- | MRAD2831_RS34625 [Mrad2831_0528] or MetaCyc_GJB5_531_MONOMER | -
MNXR6366_i: 5,10-Methylenetetrahydromethanopterin:coenzyme-F420 oxidoreductase | H(+) + reduced coenzyme F420 + 5,10-(methanylylidene)tetrahydromethanopterin(2-) ⇌ 2 H(+) + coenzyme gamma-F420-2(4-) + 5,10-methylenetetrahydromethanopterin(3-) | intracellular | 1.12.98.2, 1.5.99.9 | MRAD2831_RS34625 [Mrad2831_0528] | -
MNXR56088_i: hydrogen:N5,N10-methenyltetraydromethanopterin oxidoreductase | H(+) + 5,10-methylenetetrahydromethanopterin(3-) ⇌ 5,10-(methanylylidene)tetrahydromethanopterin(2-) + H2 | intracellular | 1.12.98.2, 1.5.99.9 | MetaCyc_GJB5_531_MONOMER | -

Genes: fba, MRAD2831_RS37535, MetaCyc_GJB5_1144_MONOMER, MetaCyc_GJB5_158_MONOMER, MetaCyc_GJB5_1119_MONOMER, eno, MetaCyc_GJB5_991_MONOMER, MRAD2831_RS32590, MRAD2831_RS42500, gpmI, MRAD2831_RS59295, MetaCyc_GJB5_6449_MONOMER, MetaCyc_GJB5_117_MONOMER, MetaCyc_GJB5_1322_MONOMER, MetaCyc_GJB5_2148_MONOMER, MetaCyc_GJB5_2265_MONOMER, MetaCyc_GJB5_5331_MONOMER, MetaCyc_GJB5_5592_MONOMER, MetaCyc_GJB5_4680_MONOMER, glpX, MRAD2831_RS49645, MetaCyc_GJB5_2952_MONOMER, MetaCyc_GJB5_3602_MONOMER, MRAD2831_RS50725, acs, MetaCyc_GJB5_5662_MONOMER, mdh, MetaCyc_GJB5_86_MONOMER, MRAD2831_RS50190, bhcA, glyA, MetaCyc_GJB5_6283_MONOMER, serA, MRAD2831_RS39250, MRAD2831_RS48870, MRAD2831_RS53795, MRAD2831_RS50185, MRAD2831_RS32645, MRAD2831_RS47920, MRAD2831_RS47975, MRAD2831_RS59145, MRAD2831_RS45320, MRAD2831_RS49970, MetaCyc_GJB5_3668_MONOMER, serB, MetaCyc_GJB5_4587_MONOMER, MetaCyc_GJB5_9_MONOMER, MetaCyc_GJB5_4001_MONOMER, MRAD2831_RS34095, MRAD2831_RS44925, MetaCyc_GJB5_424_MONOMER, MetaCyc_GJB5_2642_MONOMER, MRAD2831_RS46310, MetaCyc_GJB5_2923_MONOMER, MRAD2831_RS50160, MRAD2831_RS57255, MRAD2831_RS47595, MRAD2831_RS37430, fdxH, fdnG, Mrad2831_1093, MRAD2831_RS47890, fdh3B, MRAD2831_RS47900, MRAD2831_RS56690, MRAD2831_RS56695, fdhF, MRAD2831_RS56705, MetaCyc_GJB5_6244_MONOMER, MetaCyc_GJB5_549_MONOMER, MetaCyc_GJB5_1097_MONOMER, MetaCyc_GJB5_1098_MONOMER, MetaCyc_GJB5_3243_MONOMER, MetaCyc_GJB5_3787_MONOMER, MetaCyc_GJB5_5056_MONOMER, MetaCyc_GJB5_5206_MONOMER, MetaCyc_GJB5_1099_MONOMER, MRAD2831_RS40150, MRAD2831_RS50155, MetaCyc_GJB5_3706_MONOMER, sucD, MRAD2831_RS50170, MetaCyc_GJB5_3709_MONOMER, MRAD2831_RS60755, MRAD2831_RS60760, MRAD2831_RS60765, MRAD2831_RS60875, MRAD2831_RS60880, MRAD2831_RS52790, MRAD2831_RS52795, MRAD2831_RS52800, MRAD2831_RS52805, MRAD2831_RS52810, MRAD2831_RS52825, moxG, moxJ, MRAD2831_RS52840, MRAD2831_RS35150, MRAD2831_RS41325, MRAD2831_RS53820, katG, fae, MetaCyc_GJB5_536_MONOMER, MetaCyc_GJB5_2035_MONOMER, MRAD2831_RS34625, MetaCyc_GJB5_531_MONOMER, mch, MetaCyc_GJB5_533_MONOMER, fhcD, MetaCyc_GJB5_527_MONOMER, MRAD2831_RS34600, MRAD2831_RS34610, MRAD2831_RS34615, MetaCyc_GJB5_526_MONOMER, MetaCyc_GJB5_528_MONOMER, MetaCyc_GJB5_511_MONOMER, MetaCyc_GJB5_1951_MONOMER, MetaCyc_GJB5_2438_MONOMER, MetaCyc_GJB5_4256_MONOMER, MetaCyc_GJB5_4259_MONOMER, lpdA, pdhA, MRAD2831_RS36920, MRAD2831_RS36935, MRAD2831_RS50455, MRAD2831_RS59710, mdeB, pyk, MetaCyc_GJB5_128_MONOMER, MetaCyc_GJB5_501_MONOMER